One subsystem of ic_1306 (pascalaldo/bigg_models_data), a genome-scale metabolic model of an organism or community that the file does not name: 171 reactions and 150 genes.
The model file names no subsystems; reactions are grouped by the subsystem or pathway that their identifiers have in BiGG, VMH, KEGG or MetaCyc, so a group may be only a fragment of its pathway.

- D-Ribulose 5-phosphate <=> D-Arabinose 5-phosphate in the cytosol. arabinose-5-phosphate isomerase (EC 5.3.1.13), encoded by c3957 or c3262.
- 1,4-alpha-D-glucan => Maltohexaose in the cytosol. alpha-amylase, encoded by c2342.
- Maltose + Maltohexaose => D-Glucose + Maltoheptaose in the cytosol. Amylomaltase (maltohexaose) (EC 2.4.1.25), encoded by c4193.
- Acetyl-CoA + D-Glucose <=> 6-Acetyl-D-glucose + CoA in the cytosol. D-glucose O-acetyltransferase (EC 2.3.1.79), encoded by c0577.
- D-Glucose <=> D-Fructose in the cytosol. xylose isomerase (EC 5.3.1.5), encoded by c4385.
- ATP + D-Fructose => ADP + D-Fructose 6-phosphate + H+ in the cytosol. hexokinase (D-fructose:ATP) (EC 2.7.1.1, 2.7.1.4), encoded by c0503.
- Allulose 6-phosphate <=> D-Fructose 6-phosphate in the cytosol. Allulose 6-phosphate epimerase (EC 5.1.3, 5.1.3.-), encoded by c5091.
- D-Fructose 6-phosphate + H2O => D-Fructose + Phosphate in the cytosol. D-fructose 6-phosphate phosphatase, encoded by c0907.
- D-Mannitol 1-phosphate + NAD+ <=> D-Fructose 6-phosphate + H+ + NADH in the cytosol. mannitol-1-phosphate 5-dehydrogenase (EC 1.1.1.17), encoded by c4417.
- D-Mannose 6-phosphate <=> D-Fructose 6-phosphate in the cytosol. mannose-6-phosphate isomerase (EC 5.3.1.8), encoded by c2005.
- NAD+ + D-Sorbitol 6-phosphate <=> D-Fructose 6-phosphate + H+ + NADH in the cytosol. sorbitol-6-phosphate dehydrogenase (EC 1.1.1.140), encoded by c3259.
- H2O + Maltoheptaose => D-Glucose + Maltohexaose in the cytosol. Maltodextrin glucosidase (maltoheptaose) (EC 3.2.1.20), encoded by c0513.
- H2O + Maltohexaose => D-Glucose + Maltopentaose in the cytosol. Maltodextrin glucosidase (maltohexaose) (EC 3.2.1.20), encoded by c0513.
- Maltose + Maltopentaose => D-Glucose + Maltohexaose in the cytosol. Amylomaltase (maltopentaose) (EC 2.4.1.25), encoded by c4193.
- Maltohexaose + Phosphate <=> D-Glucose 1-phosphate + Maltopentaose in the cytosol. Maltodextrin phosphorylase (maltohexaose) (EC 2.4.1.1), encoded by c4194.
- Maltopentaose + Phosphate <=> D-Glucose 1-phosphate + Maltotetraose in the cytosol. Maltodextrin phosphorylase (maltopentaose) (EC 2.4.1.1), encoded by c4194.
- Maltoheptaose + Phosphate <=> D-Glucose 1-phosphate + Maltohexaose in the cytosol. Maltodextrin phosphorylase (maltoheptaose) (EC 2.4.1.1), encoded by c4194.
- D-Glucose 1-phosphate <=> D-Glucose 6-phosphate in the cytosol. phosphoglucomutase (EC 5.4.2.2, 5.4.2.5, 5.4.2.8), encoded by c3247 or c0775.
- D-Glucose 6-phosphate + UDPglucose => H+ + alpha,alpha'-Trehalose 6-phosphate + UDP in the cytosol. alpha,alpha-trehalose-phosphate synthase (UDP-forming) (EC 2.4.1.15), encoded by c2310.
- H2O + alpha,alpha'-Trehalose 6-phosphate => D-Glucose 6-phosphate + D-Glucose in the cytosol. trehalose-6-phosphate hydrolase (EC 3.2.1.122, 3.2.1.93), encoded by c5338.
- H2O + alpha,alpha'-Trehalose 6-phosphate => Phosphate + Trehalose in the cytosol. trehalose-phosphatase (EC 3.1.3.12), encoded by c2311.
- H2O + Trehalose => 2 D-Glucose in the cytosol. alpha,alpha-trehalase (EC 3.2.1.28), encoded by c4330.
- alpha-D-Galactose 1-phosphate + UDPglucose <=> D-Glucose 1-phosphate + UDPgalactose in the cytosol. UDPglucose--hexose-1-phosphate uridylyltransferase (EC 2.7.7.12), encoded by c0834.
- UDPglucose <=> UDPgalactose in the cytosol. UDPglucose 4-epimerase (EC 5.1.3.2), encoded by c0835.
- Maltose + Maltotetraose => D-Glucose + Maltopentaose in the cytosol. Amylomaltase (maltotetraose) (EC 2.4.1.25), encoded by c4193.
- H2O + Maltopentaose => D-Glucose + Maltotetraose in the cytosol. Maltodextrin glucosidase (maltopentaose) (EC 3.2.1.20, 3.2.1.74), encoded by c0513.
- H2O + Maltotetraose => D-Glucose + Maltotriose in the cytosol. Maltodextrin glucosidase (maltotetraose), encoded by c0513.
- Maltose + Maltotriose => D-Glucose + Maltotetraose in the cytosol. Amylomaltase (maltotriose) (EC 2.4.1.25), encoded by c4193.
- H2O + Maltotriose => D-Glucose + Maltose in the cytosol. Maltodextrin glucosidase (maltotriose) (EC 3.2.1.20), encoded by c0513.
- Acetyl-CoA + Maltose <=> Acetyl-maltose + CoA in the cytosol. maltose O-acetyltransferase (EC 2.3.1.79), encoded by c0577.
- 1,4-alpha-D-glucan => Maltohexaose in the periplasm. alpha-amylase (periplasm), encoded by c4392.
- Arbutin 6-phosphate + H2O => D-Glucose 6-phosphate + Hydroquinone in the cytosol. Arbutin 6-phosphate glucohydrolase (EC 3.2.1.86), encoded by c3482.
- Acetoacetate + Acetyl-CoA => Acetoacetyl-CoA + Acetate in the cytosol. acetyl-CoA:acetoacetyl-CoA transferase (EC 2.8.3.8, 2.8.3.9), encoded by c2764 and c2765.
- N-acetylmuramate 6-phosphate + H2O => N-Acetyl-D-glucosamine 6-phosphate + D-Lactate in the cytosol. N-acetylmuramate 6-phosphate hydrolase (EC 4.2.1.126), encoded by c2961.
- N-Acetyl-D-glucosamine 6-phosphate + H2O => Acetate + D-Glucosamine 6-phosphate in the cytosol. N-acetylglucosamine-6-phosphate deacetylase (EC 3.5.1.25), encoded by c0752.
- D-Glucosamine 6-phosphate + H2O => D-Fructose 6-phosphate + Ammonium in the cytosol. glucosamine-6-phosphate deaminase (EC 3.5.99.6), encoded by c0753.
- N-Acetyl-D-mannosamine 6-phosphate <=> N-Acetyl-D-glucosamine 6-phosphate in the cytosol. N-acetylmannosamine 6-phosphate epimerase (EC 5.1.3.9), encoded by c3977.
- N-Acetylneuraminate => N-Acetyl-D-mannosamine + Pyruvate in the cytosol. N-Acetylneuraminate lyase (EC 4.1.3.3), encoded by c3979.
- N-Acetyl-D-mannosamine + ATP => N-Acetyl-D-mannosamine 6-phosphate + ADP + H+ in the cytosol. N-acetyl-D-mannosamine kinase (EC 2.7.1.60), encoded by c3976.
- methylisocitrate <=> Pyruvate + Succinate in the cytosol. methylisocitrate lyase (EC 4.1.3.30), encoded by c0451.
- Propanoyl-CoA + Succinate => Propionate (n-C3:0) + Succinyl-CoA in the cytosol. Propanoyl-CoA: succinate CoA-transferase (EC 2.8.3.1), encoded by c3498.
- ATP + CoA + Propionate (n-C3:0) => ADP + Phosphate + Propanoyl-CoA in the cytosol. acetate-CoA ligase (ADP-forming) (EC 6.2.1.13), encoded by c5064.
- H2O + Oxaloacetate + Propanoyl-CoA => 2-Methylcitrate + CoA + H+ in the cytosol. 2-methylcitrate synthase (EC 2.3.3.5), encoded by c0452.
- 2-Methylcitrate => cis-2-Methylaconitate + H2O in the cytosol. 2-methylcitrate dehydratase (EC 4.2.1.79), encoded by c0453.
- cis-2-Methylaconitate + H2O <=> methylisocitrate in the cytosol. 2-methylisocitrate dehydratase (EC 4.2.1.99), encoded by c0147.
- Phosphate + Propanoyl-CoA => CoA + Propanoyl phosphate in the cytosol. Phosphate acetyltransferase (EC 2.3.1.222, 2.3.1.8), encoded by c2840.
- ADP + Propanoyl phosphate <=> ATP + Propionate (n-C3:0) in the cytosol. Propionate kinase (EC 2.7.2.15), encoded by c4530.
- Succinyl-CoA => (S)-Methylmalonyl-CoA in the cytosol. Methylmalonyl-CoA mutase, encoded by c3498.
- Succinyl-CoA => R Methylmalonyl CoA in the cytosol. Methylmalonyl CoA mutase (EC 5.4.99.2), encoded by c3498.
- Adenosine + H2O => Adenine + D-Ribose in the cytosol. adenosine hydrolase (EC 3.2.2.1, 3.2.2.7, 3.2.2.8), encoded by rihC.
- ATP + D-Ribose => ADP + H+ + alpha-D-Ribose 5-phosphate in the cytosol. ribokinase (EC 2.7.1.15), encoded by c4680.
- alpha-D-Ribose 1-phosphate <=> alpha-D-Ribose 5-phosphate in the cytosol. phosphopentomutase (EC 5.4.2, 5.4.2.2, 5.4.2.7), encoded by c4150 or c5467.
- H2O + alpha-D-Ribose 5-phosphate => Phosphate + D-Ribose in the cytosol. ribose 5-phosphate phosphatase, encoded by c0907.
- D-Glyceraldehyde + H+ + NADH <=> Glycerol + NAD+ in the cytosol. alcohol dehydrogenase (glycerol) (EC 1.1.1.21, 1.1.1.72), encoded by c0465.
- Glycerol + NAD+ => Dihydroxyacetone + H+ + NADH in the cytosol. Glycerol dehydrogenase (EC 1.1.1.6), encoded by c4904.
- Dihydroxyacetone + Phosphoenolpyruvate => Dihydroxyacetone phosphate + Pyruvate in the cytosol. Dihydroxyacetone phosphotransferase (EC 2.7.1.121), encoded by c1658 and c1657 and c1656 and c2950 and c2951.
- L-Fuculose 1-phosphate <=> Dihydroxyacetone phosphate + L-Lactaldehyde in the cytosol. L-fuculose 1-phosphate aldolase (EC 4.1.2.17), encoded by c3299 or c3368.
- Glycerol 3-phosphate + NADP+ <=> Dihydroxyacetone phosphate + H+ + NADPH in the cytosol. glycerol-3-phosphate dehydrogenase (NADP) (EC 1.1.1.94), encoded by c4430.
- L-Rhamnulose 1-phosphate <=> Dihydroxyacetone phosphate + L-Lactaldehyde in the cytosol. Rhamnulose-1-phosphate aldolase (EC 4.1.2.19), encoded by c4851.
- D-Tagatose 1,6-biphosphate <=> Dihydroxyacetone phosphate + Glyceraldehyde 3-phosphate in the cytosol. Tagatose-bisphosphate aldolase (EC 4.1.2.40), encoded by (c3887 and c3894) or (c2620 and c2621).
- H2O + L-Lactaldehyde + NAD+ => 2 H+ + L-Lactate + NADH in the cytosol. lactaldehyde dehydrogenase (EC 1.2.1.22), encoded by c1842.
- H+ + L-Lactaldehyde + NADH <=> (S)-Propane-1,2-diol + NAD+ in the cytosol. lacaldehyde reductase (S-propane-1,2-diol forming) (EC 1.1.1.77), encoded by c3367.
- ATP + Glycerol => ADP + Glycerol 3-phosphate + H+ in the cytosol. glycerol kinase (EC 2.7.1.30), encoded by c4878.
- Glycerol 3-phosphate + H2O => Glycerol + Phosphate in the cytosol. glycerol-3-phosphatase (EC 3.1.3.2, 3.1.3.21), encoded by c0907.
- H2O + NADP+ + Propanal => 2 H+ + NADPH + Propionate (n-C3:0) in the cytosol. aldehyde dehydrogenase (propanal, NADP), encoded by c4408.
- Butanal + H2O + NAD+ => Butyrate (n-C4:0) + 2 H+ + NADH in the cytosol. aldehyde dehydrogenase (butanal, NAD), no gene assigned.
- Acetyl-CoA + Butyrate (n-C4:0) => Acetate + Butanoyl-CoA in the cytosol. Acetyl-CoA:butyrate-CoA transferase (EC 2.8.3.8), encoded by c2764 and c2765.
- D-Allose + ATP => ADP + D-Allose 6-phosphate + H+ in the cytosol. Allose kinase (EC 2.7.1.55), encoded by c5090.
- D-Allose 6-phosphate <=> Allulose 6-phosphate in the cytosol. Allose 6-phosphate isomerase (EC 5.3.1.6), encoded by c5096.
- Allantoate + 2 H2O + 2 H+ => CO2 + 2 Ammonium + (-)-Ureidoglycolate in the cytosol. allantoate amidohydrolase (EC 3.5.3.9), encoded by c0630.
- NAD+ + (-)-Ureidoglycolate => H+ + NADH + Oxalureate in the cytosol. ureidoglycolate dehydrogenase (EC 1.1.1.154, 1.1.1.350), encoded by c0631.
- D-Altronate => 2-Dehydro-3-deoxy-D-gluconate + H2O in the cytosol. altronate hydrolase (EC 4.2.1.7), encoded by c3849.
- 2-Dehydro-3-deoxy-D-gluconate + ATP => 2-Dehydro-3-deoxy-D-gluconate 6-phosphate + ADP + H+ in the cytosol. 2-dehydro-3-deoxygluconokinase (EC 2.7.1.178, 2.7.1.45), encoded by c4337.
- L-Arabinose <=> L-Ribulose in the cytosol. L-arabinose isomerase (EC 5.3.1.4, 5.3.1.5), encoded by c0074.
- ATP + L-Ribulose => ADP + H+ + L-Ribulose 5-phosphate in the cytosol. L-ribulokinase (L-ribulose) (EC 2.7.1.16), encoded by c0075.
- L-Ribulose 5-phosphate <=> D-Xylulose 5-phosphate in the cytosol. L-ribulose-phosphate 4-epimerase (EC 5.1.3.4), encoded by c5288 or c4406 or c0073.
- L-ascorbate-6-phosphate + H2O => 3-keto-L-gulonate-6-phosphate + H+ in the cytosol. L-ascorbate 6-phosphate lactonase (EC 3.1.1, 3.1.1.-), encoded by c5280.
- 3-keto-L-gulonate-6-phosphate + H+ => CO2 + L-Xylulose 5-phosphate in the cytosol. 3-keto-L-gulonate 6-phosphate decarboxylase (EC 4.1.1.85), encoded by c5285 or c4404.
- L-Xylulose 5-phosphate => L-Ribulose 5-phosphate in the cytosol. L-xylulose 5-phosphate 3-epimerase (EC 5.-.-.-, 5.1.3.22), encoded by c5287.
- Cytidine + H2O => Cytosine + D-Ribose in the cytosol. Cytidine hydrolase (EC 3.2.2.3, 3.2.2.8), encoded by c2696 or c0735 or rihC.
- 2,3-diaminopropionate + H2O => 2 Ammonium + Pyruvate in the cytosol. 2,3-diaminopropionate amonnia lyase (EC 4.3.1.15), encoded by c3449.
- diacetylchitobiose-6-phosphate + H2O => N-Acetyl-D-glucosamine 6-phosphate + N-Acetyl-D-glucosamine in the cytosol. diacetylchitobiose-6-phosphate hydrolase, encoded by c2133.
- 6,7-Dihydropteridine + 3 H+ + NADPH => NADP+ + 5,6,7,8-tetrahydropteridine in the cytosol. dihydropteridine reductase (EC 1.5.1.34), encoded by c0664. Closed in the default model.
- 6,7-Dihydropteridine + 3 H+ + NADH => NAD+ + 5,6,7,8-tetrahydropteridine in the cytosol. dihydropteridine reductase (NADH) (EC 1.5.1.34), encoded by c0664. Closed in the default model.
- 2,5-diketo-D-gluconate + H+ + NADPH => 2-Dehydro-L-gulonate + NADP+ in the cytosol. 2,5-diketo-D-gluconate reductase, encoded by c0244 or c3746.
- 2-Dehydro-L-gulonate + H+ + NADH => D-Gluconate + NAD+ in the cytosol. 2-Dehydro-L-gulonate reductase to gluconate (NADH), encoded by c4372.
- 5-Dehydro-D-gluconate + H+ + NADPH <=> D-Gluconate + NADP+ in the cytosol. 5-dehydro-D-gluconate reductase (EC 1.1.1, 1.1.1.69), encoded by c5367.
- ATP + D-Gluconate => 6-Phospho-D-gluconate + ADP + H+ in the cytosol. gluconokinase (EC 2.7.1.12), encoded by c5369 or c4225.
- 2-Dehydro-L-gulonate + H+ + NADPH => D-Gluconate + NADP+ in the cytosol. 2-Dehydro-L-gulonate reductase to gluconate (NADPH), encoded by c4372.
- 2-Dehydro-L-gulonate + H+ + NADH => L-Idonate + NAD+ in the cytosol. 2-dehydro-L-gulonate reductase (NADH), encoded by c4372.
- 5-Dehydro-D-gluconate + H+ + NADH <=> L-Idonate + NAD+ in the cytosol. L-idonate 5-dehydrogenase (EC 1.1.1.264, 1.1.1.366), encoded by c5368.
- 2-Dehydro-L-gulonate + H+ + NADPH => L-Idonate + NADP+ in the cytosol. 2-dehydro-L-gulonate reductase (NADPH), encoded by c4372.
- 2,5-diketo-D-gluconate + H+ + NADH => 5-Dehydro-D-gluconate + NAD+ in the cytosol. 2,5-diketo-D-gluconate reductase (NADH), encoded by c4372.
- 5-Dehydro-D-gluconate + H+ + NADPH => L-Idonate + NADP+ in the cytosol. L-indonate 5-dehydrogenase (NADP) (EC 1.1.1.264), encoded by c5368.
- 2,5-diketo-D-gluconate + H+ + NADPH => 5-Dehydro-D-gluconate + NADP+ in the cytosol. 2,5-diketo-D-gluconate reductase (NADPH) (EC 1.1.1, 1.1.1.215), encoded by c4372.
- 2,3-Dioxo-L-gulonate + H+ + NADH => 3-Dehydro-L-gulonate + NAD+ in the cytosol. 2,3 dioxo-L-gulonate reductase (EC 1.1.1.130), encoded by c4396.
- 3-Dehydro-L-gulonate + ATP => 3-keto-L-gulonate-6-phosphate + ADP + H+ in the cytosol. 3-keto-L-gulonate kinase (EC 2.7.1.53), encoded by c4403.
- D-tartrate => H2O + Oxaloacetate in the cytosol. D(-)-tartrate dehydratase (EC 4.2.1.81), encoded by c2004.
- L-Fucose <=> L-fuculose in the cytosol. L-fucose isomerase (EC 5.3.1.3), encoded by c3371.
- ATP + D-Fructose 1-phosphate => ADP + D-Fructose 1,6-bisphosphate + H+ in the cytosol. fructose-1-phosphate kinase (EC 2.7.1.56), encoded by c2703.
- Glycerol 2-phosphate + H2O => Glycerol + Phosphate in the cytosol. glycerol-2-phosphate phosphatase (EC 3.1.3.19), encoded by c3059.
- Glycerol 2-phosphate + H2O => Glycerol + Phosphate in the periplasm. glycerol 2-phosphate phosphatase (periplasmic) (EC 3.1.3.19), encoded by c5045.
- D-Galactarate => 5-Dehydro-4-deoxy-D-glucarate + H2O in the cytosol. galactarate dehydratase (EC 4.2.1.42), encoded by c3883.
- 5-Dehydro-4-deoxy-D-glucarate => 2-Hydroxy-3-oxopropanoate + Pyruvate in the cytosol. 5-dehydro-4-deoxyglucarate aldolase (EC 4.1.2.20), encoded by c3881.
- Hydroxypyruvate <=> 2-Hydroxy-3-oxopropanoate in the cytosol. hydroxypyruvate isomerase (EC 5.3.1.22), encoded by c0623.
- 2-Hydroxy-3-oxopropanoate + H+ + NADH <=> (R)-Glycerate + NAD+ in the cytosol. tartronate semialdehyde reductase (EC 1.1.1, 1.1.1.60), encoded by c0624 or c3880.
- L-Galactonate + NAD+ => H+ + NADH + D-Tagaturonate in the cytosol. L-galactonate oxidoreductase (EC 1.1.1.), encoded by c5437.
- D-Galacturonate <=> D-Tagaturonate in the cytosol. glucuronate isomerase (D-galacturonate) (EC 5.3.1.12), encoded by c3850.
- D-Altronate + NAD+ <=> H+ + NADH + D-Tagaturonate in the cytosol. tagaturonate reductase (EC 1.1.1.58), encoded by uxaB.
- D-Galactonate => 2-Dehydro-3-deoxy-D-galactonate + H2O in the cytosol. galactonate dehydratase (EC 4.2.1.140, 4.2.1.6), encoded by dgoD.
- 2-Dehydro-3-deoxy-D-galactonate + ATP => 2-Dehydro-3-deoxy-D-galactonate 6-phosphate + ADP + H+ in the cytosol. 2-dehydro-3-deoxygalactonokinase (EC 2.7.1.178, 2.7.1.58), encoded by c4615.
- beta D-Galactose => D-Galactose in the periplasm. aldose-1-epimerase (EC 5.1.3.3), encoded by c0832.
- H2O + Melibiose => D-Galactose + D-Glucose in the cytosol. a-galactosidase (melibiose) (EC 3.2.1.22), encoded by c5124.
- ATP + D-Galactose <=> ADP + alpha-D-Galactose 1-phosphate + H+ in the cytosol. galactokinase (EC 2.7.1.6), encoded by c2570 or c0833.
- D-Glucarate => 5-Dehydro-4-deoxy-D-glucarate + H2O in the cytosol. glucarate dehydratase (EC 4.2.1.40), encoded by c3352 or gudD.
- Galactitol 1-phosphate + NAD+ <=> H+ + NADH + D-Tagatose 6-phosphate in the cytosol. Galactitol-1-phosphate dehydrogenase (EC 1.1.1.251, 1.1.1.), encoded by c2616.
- ATP + D-Tagatose 6-phosphate => ADP + H+ + D-Tagatose 1,6-biphosphate in the cytosol. Phosphofructokinase (EC 2.7.1.11, 2.7.1.144, 2.7.1.56), encoded by c4867.
- D-Glucuronate <=> D-Fructuronate in the cytosol. glucuronate isomerase (D-glucuronate) (EC 5.3.1.12), encoded by c3850.
- D-Mannonate + NAD+ <=> D-Fructuronate + H+ + NADH in the cytosol. Mannonate oxidoreductase (EC 1.1.1.57), encoded by c5403.
- H+ + Hydroxypyruvate + NADH => (R)-Glycerate + NAD+ in the cytosol. Hydroxypyruvate reductase (NADH) (EC 1.1.1.26, 1.1.1.29, 1.1.1.81), encoded by c1295 or c4372.
- H+ + Hydroxypyruvate + NADPH => (R)-Glycerate + NADP+ in the cytosol. Hydroxypyruvate reductase (NADPH) (EC 1.1.1, 1.1.1.79, 1.1.1.81), encoded by c1295 or c4372.
- Acetyl-CoA + Hexanoate (n-C6:0) => Acetate + Hexanoyl-CoA (n-C6:0CoA) in the cytosol. Acetyl-CoA:hexanoate-CoA transferase (EC 2.8.3.8), encoded by c2764 and c2765.
- H2O + Lactose => D-Galactose + D-Glucose in the cytosol. b-galactosidase (EC 3.2.1.108, 3.2.1.23), encoded by c0459.
- H2O + Lactose => D-Galactose + D-Glucose in the periplasm. b-galactosidase (EC 3.2.1.108, 3.2.1.23), encoded by c2663.
- L-Lyxose => L-Xylulose in the cytosol. Lyxose isomerase (EC 5.3.1.-), encoded by c4852.
- ATP + L-Xylulose => ADP + H+ + L-Xylulose 5-phosphate in the cytosol. L-xylulokinase (EC 2.7.1.53), encoded by c0075 or c4403.
- D-Malate + NAD+ => CO2 + NADH + Pyruvate in the cytosol. malate decarboxylating oxidoreductase (decarboxylating) (EC 1.1.1.83), encoded by c2207.
- D-Mannonate => 2-Dehydro-3-deoxy-D-gluconate + H2O in the cytosol. D-mannonate hydrolyase (EC 4.2.1.8), encoded by c5402.
- 2-Oxobutanoate + CoA => Formate + Propanoyl-CoA in the cytosol. 2-Oxobutanoate formate lyase (EC 2.3.1, 2.3.1.54), encoded by ((c1038 and pflB) and c3103) or (c1038 and pflB) or (c1038 and c3872).
- Formyl-CoA + Oxalate <=> Formate + Oxalyl-CoA in the cytosol. Formyl-CoA Transferase (EC 2.8.3.16), encoded by c2910.
- H+ + Oxalyl-CoA => CO2 + Formyl-CoA in the cytosol. Oxalyl-CoA decarboxylase (EC 4.1.1.8), encoded by c2909.
- 2-Phosphoglycolate + H2O => Glycolate + Phosphate in the cytosol. Phosphoglycolate phosphatase (EC 3.1.3.18), encoded by c4155.
- Glycolate + Ubiquinone-8 => Glyoxylate + Ubiquinol-8 in the cytosol. Glycolate oxidase, encoded by c3709 and glcF and glcE.
- Glycolate + Menaquinone 8 => Glyoxylate + Menaquinol 8 in the cytosol. Glycolate oxidase, encoded by c3709 and glcF and glcE.
- 2-Demethylmenaquinone 8 + Glycolate => 2-Demethylmenaquinol 8 + Glyoxylate in the cytosol. Glycolate oxidase, encoded by c3709 and glcF and glcE.
- 6 H2O + myo-Inositol hexakisphosphate => myo-Inositol + 6 Phosphate in the periplasm. Phytase (periplasm), encoded by c1121.
- D-Mannose 1-phosphate <=> D-Mannose 6-phosphate in the cytosol. phosphomannomutase (EC 5.4.2.8), encoded by c2573.
- H2O + D-Mannose 6-phosphate => D-Mannose + Phosphate in the cytosol. mannose 6-phosphate phosphatase, encoded by c0907.
- ATP + D-Mannose => ADP + H+ + D-Mannose 6-phosphate in the cytosol. hexokinase (D-mannose:ATP) (EC 2.7.1.1, 2.7.1.7), no gene assigned.
- 2-Deoxy-D-ribose 1-phosphate <=> 2-Deoxy-D-ribose 5-phosphate in the cytosol. phosphopentomutase 2 (deoxyribose) (EC 5.4.2.7), encoded by c5467.
- 2-Deoxy-D-ribose 5-phosphate => Acetaldehyde + Glyceraldehyde 3-phosphate in the cytosol. deoxyribose-phosphate aldolase (EC 4.1.2.4), encoded by c5465.
- Acetaldehyde + H2O + NADP+ => Acetate + 2 H+ + NADPH in the cytosol. aldehyde dehydrogenase (acetaldehyde, NADP) (EC 1.2.1.-, 1.2.1.4, 1.2.1.5), encoded by c4408.
- ATP + alpha-D-Ribose 1-phosphate => ADP + H+ + D-Ribose 1,5-bisphosphate in the cytosol. ribose 1-phosphokinase, no gene assigned.
- ATP + D-Ribose 1,5-bisphosphate => ADP + 5-Phospho-alpha-D-ribose 1-diphosphate in the cytosol. ribose-1,5-bisphosphokinase (EC 2.7.4.23), encoded by phnN.
- H2O + alpha-D-Ribose 5-phosphate => Phosphate + D-Ribose in the periplasm. ribose 5-phosphate phosphatase, encoded by c5045.
- L-Rhamnose <=> L-Rhamnulose in the cytosol. L-rhamnose isomerase (EC 5.3.1.14), encoded by c4852.
- ATP + L-Rhamnulose => ADP + H+ + L-Rhamnulose 1-phosphate in the cytosol. rhamnulokinase (EC 2.7.1.5), encoded by c4853.
- L-tartrate => H2O + Oxaloacetate in the cytosol. L(+)-tartrate dehydratase (EC 4.2.1.32), encoded by c3812 and c3813.
- 2-Oxoglutarate + O2 + Taurine => Aminoacetaldehyde + CO2 + H+ + Sulfite + Succinate in the cytosol. Taurine dioxygenase (EC 1.14.11.17), encoded by c0476.
- H2O + Trehalose => 2 D-Glucose in the periplasm. alpha,alpha-trehalase (periplasm) (EC 3.2.1.28), encoded by c1654.
- H2O + UDP-N-acetyl-D-galactosamine => N-Acetyl-D-galactosamine 1-phosphate + 2 H+ + UMP in the periplasm. UDP-N-acetyl-D-galactosamine pyrophosphohydrolase (periplasm) (EC 3.6.1.45), encoded by c0600.
- N-Acetyl-D-galactosamine 1-phosphate + H2O => N-Acetyl-D-galactosamine + Phosphate in the periplasm. N-acetyl-D-galactosamine 1-phosphatase (periplasm) (EC 3.1.3.10), no gene assigned.
- H2O + UDP-N-acetyl-D-glucosamine => N-Acetyl-D-glucosamine 1-phosphate + 2 H+ + UMP in the periplasm. UDP-N-acetyl-D-glucosamine pyrophosphohydrolase (periplasm) (EC 3.6.1.45), encoded by c0600.
- N-Acetyl-D-glucosamine 1-phosphate + H2O => N-Acetyl-D-glucosamine + Phosphate in the periplasm. N-acetyl-D-glucosamine 1-phosphatase (periplasm) (EC 3.1.3.10), no gene assigned.
- H2O + UDPgalactose => alpha-D-Galactose 1-phosphate + 2 H+ + UMP in the periplasm. UDPgalactose pyrophosphohydrolase (EC 3.6.1.45), encoded by c0600.
- alpha-D-Galactose 1-phosphate + H2O => D-Galactose + Phosphate in the periplasm. D-galactose 1-phosphatase (EC 3.1.3.94), encoded by c1137.
- H2O + UDPglucose => D-Glucose 1-phosphate + 2 H+ + UMP in the periplasm. UDPglucose pyrophosphohydrolase (EC 3.6.1.45, 3.6.1.8, 3.6.1.9), encoded by c0600.
- H2O + UDP-D-glucuronate => D-Glucuronate 1-phosphate + 2 H+ + UMP in the periplasm. UDP-D-glucuronate pyrophosphohydrolase (periplasm), encoded by c0600.
- D-Glucuronate 1-phosphate + H2O => D-Glucuronate + Phosphate in the periplasm. Glucuronate 1-phosphate phosphatase (periplasm), no gene assigned.
- H2O + Uridine => D-Ribose + Uracil in the cytosol. Uridine hydrolase (EC 3.2.2.3), encoded by c2696 or c0735 or rihC.
- D-Xylose <=> D-Xylulose in the cytosol. xylose isomerase (EC 5.3.1.5), encoded by c4385.
- ATP + D-Xylulose => ADP + H+ + D-Xylulose 5-phosphate in the cytosol. xylulokinase (EC 2.7.1.17), encoded by c0075 or c4384.
- ATP + 2-Deoxy-D-ribose => 2-Deoxy-D-ribose 5-phosphate + ADP + H+ in the cytosol. deoxyribokinase (EC 2.7.1.15), encoded by c0331.
- ATP + D-Tagatose-1-phosphate => ADP + H+ + D-Tagatose 1,6-biphosphate in the cytosol. D Tagatose 1 phosphate kinase, encoded by c2121.
- chitobiose-6-phosphate + H2O => N-Acetyl-D-glucosamine 6-phosphate + N-Acetyl-D-glucosamine in the cytosol. chitobiose-6-phosphate hydrolase, encoded by c2133. Closed in the default model.
- H2O + Salicin => 2 Hydroxymethyl phenol + D-Glucose in the cytosol. Salicin hydrolase (EC 3.2.1.21), encoded by c1955.
- Cellobiose 6 phosphate => D-Glucose 6-phosphate + D-Glucose in the cytosol. cellobiose hydrolase (EC 3.2.1.86), encoded by c1955.
- Cellobiose => 2 D-Glucose in the cytosol. cellobiose hydrolase (EC 3.2.1.21, 3.2.1.74), encoded by c1955.
- D-Arabinose <=> D-Ribulose in the cytosol. L-fucose isomerase (EC 5.3.1.3), encoded by c3371.
- N Acetyl D galactosamine 6 phosphate => D-Tagatose 6-phosphate in the cytosol. Galactosamine-6-phosphate isomerase, encoded by c3898.
- 2,3-dehydroadipyl-CoA + H2O => (3S)-3-Hydroxyadipyl-CoA in the cytosol. 2,3-dehydroadipyl-CoA hydratase (EC 4.2.1.17), encoded by c4793 or c2886.

Genes: c4372, c4403, c5367, c3957, c3262, c2342, c4392, c3482, c2764, c2765, c5064, c2961, c3979, rihC, c0752, c0465, c4408, c5090, c5096, c0630, c5091, c3849, c4193, c3977, c3976, c0074, c5280, c2696, c0735, c3449, c2133, c4615, c4337, c1658, c1657, c1656, c2950, c2951, c0664, c0244, c3746, c4396, c5465, c2004, c0907, c3371, c3299, c3368, c2910, c2703, c3059, c5045, c4430, c0753, c1137, c3883, c5437, dgoD, c2570, c0833, c0832, c5124, c0577, c3881, c3352, gudD, c2616, c4904, c3709, glcF, glcE, c4878, c5369, c4225, c3850, c0503, c0623, c1295, c5368, c5285, c4404, c0459, c2663, c1842, c3367, c4852, c4417, c2207, c2005, c5403, c0453, c0451, c0452, c0147, c0513, c4194, c3498, c5402, c1038, pflB, c3103, c3872, c2909, c4867, c4155, c3247, c0775, c1121, c2573, c4530, c4150, c5467, c2840, phnN, c4680, c0075, c5288, c4406, c0073, c4853, c4851, c3259, uxaB, c3812, c3813, c0476, c3887, c3894, c2620, c2621, c5338, c2311, c2310, c4330, c1654, c0624, c3880, c0600, c0835, c0834, c0631, c5287, c4385, c4384, c0331, c2121, c1955, c3898, c4793, c2886

Subsystem: Alternate Carbon Metabolism